Microbial metabolism in diverse environments - Debaryomyces hansenii
KEGG pathway dha01120
Organism: Debaryomyces hansenii (Eukaryotes > Fungi > Ascomycetes > Pichiomycetes)
Derived from the reference map by orthology, which does not show that the pathway is active here.
Class: Pathway map

Pentose phosphate pathway (Pentose phosphate cycle) (module M00004, complete in this genome):
Step 1: beta-D-Glucose 6-phosphate <=> D-Glucono-1,5-lactone 6-phosphate. beta-D-Glucose 6-phosphate + NADP+ <=> D-Glucono-1,5-lactone 6-phosphate + NADPH + H+ (R02736, EC 1.1.1.363, 1.1.1.49). Catalysed by glucose-6-phosphate 1-dehydrogenase: DEHA2C10274g. Alternatively: beta-D-Glucose 6-phosphate + NAD+ <=> D-Glucono-1,5-lactone 6-phosphate + NADH + H+ (R10907, EC 1.1.1.363). Catalysed by glucose-6-phosphate 1-dehydrogenase: DEHA2C10274g.
Step 2: D-Glucono-1,5-lactone 6-phosphate <=> 6-Phospho-D-gluconate. D-Glucono-1,5-lactone 6-phosphate + H2O <=> 6-Phospho-D-gluconate (R02035, EC 3.1.1.31). Catalysed by 6-phosphogluconolactonase: DEHA2C12738g, DEHA2G23452g.
Step 3: 6-Phospho-D-gluconate <=> D-Ribulose 5-phosphate. 6-Phospho-D-gluconate + NADP+ <=> D-Ribulose 5-phosphate + CO2 + NADPH + H+ (R01528, EC 1.1.1.44). Catalysed by 6-phosphogluconate dehydrogenase: DEHA2D06160g. Alternatively: 6-Phospho-D-gluconate + NAD+ <=> D-Ribulose 5-phosphate + CO2 + NADH + H+ (R10221, EC 1.1.1.343). Catalysed by 6-phosphogluconate dehydrogenase: DEHA2D06160g.
Step 4: D-Ribulose 5-phosphate <=> D-Xylulose 5-phosphate (R01529, EC 5.1.3.1). Catalysed by ribulose-phosphate 3-epimerase: DEHA2F13618g.
Step 5: From the product of step 3: D-Ribulose 5-phosphate <=> D-Ribose 5-phosphate. D-Ribose 5-phosphate <=> D-Ribulose 5-phosphate (R01056, EC 5.3.1.6). Catalysed by ribose 5-phosphate isomerase A: DEHA2A09328g; ribose 5-phosphate isomerase B: DEHA2A12320g, DEHA2B12914g.
Step 6: D-Ribose 5-phosphate + D-Xylulose 5-phosphate <=> Sedoheptulose 7-phosphate + D-Glyceraldehyde 3-phosphate. Sedoheptulose 7-phosphate + D-Glyceraldehyde 3-phosphate <=> D-Ribose 5-phosphate + D-Xylulose 5-phosphate (R01641, EC 2.2.1.1). Catalysed by transketolase: DEHA2F03960g.
Step 7: Sedoheptulose 7-phosphate + D-Glyceraldehyde 3-phosphate <=> D-Erythrose 4-phosphate + D-Fructose 6-phosphate (R08575, EC 2.2.1.2). Catalysed by transaldolase: DEHA2F19932g.
Step 8: D-Erythrose 4-phosphate + D-Xylulose 5-phosphate <=> D-Fructose 6-phosphate + D-Glyceraldehyde 3-phosphate. D-Fructose 6-phosphate + D-Glyceraldehyde 3-phosphate <=> D-Erythrose 4-phosphate + D-Xylulose 5-phosphate (R01067, EC 2.2.1.1). Catalysed by transketolase: DEHA2F03960g.
Step 9: D-Fructose 6-phosphate <=> alpha-D-Glucose 6-phosphate. alpha-D-Glucose 6-phosphate <=> D-Fructose 6-phosphate (R13199, EC 5.3.1.9). Catalysed by glucose-6-phosphate isomerase: DEHA2F13156g.
Step 10: alpha-D-Glucose 6-phosphate <=> beta-D-Glucose 6-phosphate (R02739, EC 5.1.3.15, 5.3.1.9). Catalysed by glucose-6-phosphate 1-epimerase: DEHA2E12892g; glucose-6-phosphate isomerase: DEHA2F13156g.

Formaldehyde assimilation, xylulose monophosphate pathway (module M00344, complete in this genome):
Step 1: Formaldehyde <=> Glycerone. D-Xylulose 5-phosphate + Formaldehyde <=> D-Glyceraldehyde 3-phosphate + Glycerone (R01440, EC 2.2.1.3). Catalysed by dihydroxyacetone synthase: DEHA2B00616g, DEHA2F00968g.
Step 2: Glycerone <=> Glycerone phosphate. ATP + Glycerone <=> ADP + Glycerone phosphate (R01011, EC 2.7.1.29). Catalysed by triose/dihydroxyacetone kinase / FAD-AMP lyase (cyclizing): DEHA2A03542g, DEHA2A12342g, DEHA2B12892g, DEHA2F01034g.
Step 3: Glycerone phosphate <=> D-Fructose 1,6-bisphosphate. D-Fructose 1,6-bisphosphate <=> Glycerone phosphate + D-Glyceraldehyde 3-phosphate (R01068, EC 4.1.2.13). Catalysed by fructose-bisphosphate aldolase, class II: DEHA2D17798g.
Step 4: D-Fructose 1,6-bisphosphate <=> D-Fructose 6-phosphate. D-Fructose 1,6-bisphosphate + H2O <=> D-Fructose 6-phosphate + Orthophosphate (R00762, EC 3.1.3.11). Catalysed by fructose-1,6-bisphosphatase I: DEHA2F01100g.

Assimilatory sulfate reduction, sulfate => H2S (module M00176, complete in this genome):
Step 1: Sulfate <=> Adenylyl sulfate. ATP + Sulfate <=> Diphosphate + Adenylyl sulfate (R00529, EC 2.7.7.4). Catalysed by sulfate adenylyltransferase: DEHA2D06138g.
Step 2: Adenylyl sulfate <=> 3'-Phosphoadenylyl sulfate. ATP + Adenylyl sulfate <=> ADP + 3'-Phosphoadenylyl sulfate (R00509, EC 2.7.1.25). Catalysed by adenylylsulfate kinase: DEHA2E12804g.
Step 3: 3'-Phosphoadenylyl sulfate <=> Sulfite. Thioredoxin + 3'-Phosphoadenylyl sulfate <=> Thioredoxin disulfide + Sulfite + Adenosine 3',5'-bisphosphate (R02021, EC 1.8.4.8). Catalysed by phosphoadenosine phosphosulfate reductase: DEHA2B15774g.
Step 4: Sulfite <=> Hydrogen sulfide. Hydrogen sulfide + 3 NADP+ + 3 H2O <=> Sulfite + 3 NADPH + 3 H+ (R00858, EC 1.8.1.2). Catalysed by sulfite reductase (NADPH) flavoprotein alpha-component: DEHA2B15070g; sulfite reductase (NADPH) hemoprotein beta-component: DEHA2F04972g.

Reductive pentose phosphate cycle (Calvin cycle) (module M00165, partly present):
Step 1: CO2 + D-Ribulose 1,5-bisphosphate <=> 3-Phospho-D-glycerate. Reaction R00024. No gene is listed for this step.
Step 2: 3-Phospho-D-glycerate <=> 3-Phospho-D-glyceroyl phosphate. ATP + 3-Phospho-D-glycerate <=> ADP + 3-Phospho-D-glyceroyl phosphate (R01512, EC 2.7.2.3). Catalysed by phosphoglycerate kinase: DEHA2F15202g.
Step 3: 3-Phospho-D-glyceroyl phosphate <=> D-Glyceraldehyde 3-phosphate. D-Glyceraldehyde 3-phosphate + Orthophosphate + NAD+ <=> 3-Phospho-D-glyceroyl phosphate + NADH + H+ (R01061, EC 1.2.1.12). Catalysed by glyceraldehyde 3-phosphate dehydrogenase (phosphorylating): DEHA2F04796g.
Step 4: D-Glyceraldehyde 3-phosphate <=> Glycerone phosphate (R01015, EC 5.3.1.1). Catalysed by triosephosphate isomerase (TIM): DEHA2F06754g.
Step 5: D-Glyceraldehyde 3-phosphate + Glycerone phosphate <=> D-Fructose 1,6-bisphosphate. Reaction R01068 (DEHA2D17798g), as in step 3 of module M00344.
Step 6: D-Fructose 1,6-bisphosphate <=> D-Fructose 6-phosphate. Reaction R00762 (DEHA2F01100g), as in step 4 of module M00344.
Step 7: D-Fructose 6-phosphate + D-Glyceraldehyde 3-phosphate <=> D-Erythrose 4-phosphate + D-Xylulose 5-phosphate. Reaction R01067 (DEHA2F03960g), as in step 8 of module M00004.
Step 8: D-Erythrose 4-phosphate + Glycerone phosphate <=> Sedoheptulose 1,7-bisphosphate. Sedoheptulose 1,7-bisphosphate <=> Glycerone phosphate + D-Erythrose 4-phosphate (R01829, EC 4.1.2.13). Catalysed by fructose-bisphosphate aldolase, class II: DEHA2D17798g.
Step 9: From the product of step 7: D-Erythrose 4-phosphate + D-Fructose 6-phosphate <=> Sedoheptulose 7-phosphate + D-Glyceraldehyde 3-phosphate. Reaction R08575 (DEHA2F19932g), as in step 7 of module M00004.
Step 10: From the product of step 8: Sedoheptulose 1,7-bisphosphate <=> Sedoheptulose 7-phosphate. Reaction R01845. No gene is listed for this step.
Step 11: Sedoheptulose 7-phosphate + D-Glyceraldehyde 3-phosphate <=> D-Ribose 5-phosphate + D-Xylulose 5-phosphate. Reaction R01641 (DEHA2F03960g), as in step 6 of module M00004.
Step 12: D-Ribose 5-phosphate <=> D-Ribulose 5-phosphate. Reaction R01056 (DEHA2A09328g, DEHA2A12320g, DEHA2B12914g), as in step 5 of module M00004.
Step 13: From the product of step 11: D-Xylulose 5-phosphate <=> D-Ribulose 5-phosphate. Reaction R01529 (DEHA2F13618g), as in step 4 of module M00004.
Step 14: D-Ribulose 5-phosphate <=> D-Ribulose 1,5-bisphosphate. Reaction R01523. No gene is listed for this step.

C4-dicarboxylic acid cycle, phosphoenolpyruvate carboxykinase type (module M00170, partly present):
Step 1: Phosphoenolpyruvate <=> Oxaloacetate. Reaction R00345. No gene is listed for this step.
Step 2: Oxaloacetate <=> L-Aspartate. L-Aspartate + 2-Oxoglutarate <=> Oxaloacetate + L-Glutamate (R00355, EC 2.6.1.1). Catalysed by aspartate aminotransferase, cytoplasmic: DEHA2B02288g, DEHA2B03014g, DEHA2E03630g; aspartate aminotransferase, mitochondrial: DEHA2C05236g.
Step 3: L-Aspartate <=> Oxaloacetate. Reaction R00355 (DEHA2B02288g, DEHA2B03014g, DEHA2E03630g, DEHA2C05236g), as in step 2 of module M00170.
Step 4: Oxaloacetate <=> Phosphoenolpyruvate. ATP + Oxaloacetate <=> ADP + Phosphoenolpyruvate + CO2 (R00341, EC 4.1.1.49). Catalysed by phosphoenolpyruvate carboxykinase (ATP): DEHA2E18568g.

Assimilatory nitrate reduction, nitrate => ammonia (module M00531, partly present):
Step 1: Nitrate <=> Nitrite. Reaction R00791 or R00794 or R00796 or R00798. No gene is listed for this step.
Step 2: Nitrite <=> Ammonia. Ammonia + 3 NAD+ + 2 H2O <=> Nitrite + 3 NADH + 3 H+ (R00787, EC 1.7.1.4). Catalysed by nitrite reductase (NAD(P)H): DEHA2G21890g. Alternatively: Ammonia + 3 NADP+ + 2 H2O <=> Nitrite + 3 NADPH + 3 H+ (R00789, EC 1.7.1.4). Catalysed by nitrite reductase (NAD(P)H): DEHA2G21890g.

Further reactions:
Acetyl-CoA <=> Malonyl-CoA. ATP + Acetyl-CoA + HCO3- <=> ADP + Orthophosphate + Malonyl-CoA (R00742, EC 6.4.1.2). Catalysed by acetyl-CoA carboxylase / biotin carboxylase 1: DEHA2B05764g.
Succinate <=> Fumarate. Quinone + Succinate <=> Hydroquinone + Fumarate (R02164, EC 1.3.5.1). Catalysed by succinate dehydrogenase (ubiquinone) flavoprotein subunit: DEHA2E07458g, DEHA2E08888g; succinate dehydrogenase (ubiquinone) iron-sulfur subunit: DEHA2G19382g; succinate dehydrogenase (ubiquinone) cytochrome b560 subunit: DEHA2B04488g; succinate dehydrogenase (ubiquinone) membrane anchor subunit: DEHA2D13970g, DEHA2G15928g.
Fumarate <=> (S)-Malate. (S)-Malate <=> Fumarate + H2O (R01082, EC 4.2.1.2). Catalysed by fumarate hydratase, class II: DEHA2F05346g, DEHA2F13948g.
Acetoacetyl-CoA <=> Acetyl-CoA. 2 Acetyl-CoA <=> CoA + Acetoacetyl-CoA (R00238, EC 2.3.1.9). Catalysed by acetyl-CoA C-acetyltransferase: DEHA2F08712g.
Pyruvate <=> Oxaloacetate. ATP + Pyruvate + HCO3- <=> ADP + Orthophosphate + Oxaloacetate (R00344, EC 6.4.1.1). Catalysed by pyruvate carboxylase: DEHA2C09306g.
Oxaloacetate <=> (S)-Malate. (S)-Malate + NAD+ <=> Oxaloacetate + NADH + H+ (R00342, EC 1.1.1.37). Catalysed by malate dehydrogenase: DEHA2B02596g, DEHA2B03058g, DEHA2F09020g.
2-Oxoglutarate <=> Isocitrate. Isocitrate + NADP+ <=> 2-Oxoglutarate + CO2 + NADPH + H+ (R00267, EC 1.1.1.42). Catalysed by isocitrate dehydrogenase: DEHA2E10692g, DEHA2E22748g.
Isocitrate <=> cis-Aconitate. Isocitrate <=> cis-Aconitate + H2O (R01900, EC 4.2.1.3). Catalysed by aconitate hydratase: DEHA2E02266g.
cis-Aconitate <=> Citrate. Citrate <=> cis-Aconitate + H2O (R01325, EC 4.2.1.3). Catalysed by aconitate hydratase: DEHA2E02266g.
2-Oxoglutarate + Acetyl-CoA <=> (R)-2-Hydroxybutane-1,2,4-tricarboxylate. Acetyl-CoA + H2O + 2-Oxoglutarate <=> (R)-2-Hydroxybutane-1,2,4-tricarboxylate + CoA (R00271, EC 2.3.3.14). Catalysed by homocitrate synthase: DEHA2D13222g, DEHA2F08514g.
(R)-2-Hydroxybutane-1,2,4-tricarboxylate <=> (Z)-But-1-ene-1,2,4-tricarboxylate. (R)-2-Hydroxybutane-1,2,4-tricarboxylate <=> (Z)-But-1-ene-1,2,4-tricarboxylate + H2O (R03444, EC 4.2.1.-). Catalysed by homoaconitase: DEHA2E21824g.
(Z)-But-1-ene-1,2,4-tricarboxylate <=> Homoisocitrate. Homoisocitrate <=> (Z)-But-1-ene-1,2,4-tricarboxylate + H2O (R04371, EC 4.2.1.36). Catalysed by homoaconitate hydratase: DEHA2F07238g.
Homoisocitrate <=> 2-Oxoadipate. Homoisocitrate + NAD+ <=> 2-Oxoadipate + CO2 + NADH + H+ (R01934, EC 1.1.1.87). Catalysed by homoisocitrate dehydrogenase: DEHA2C16852g.
Oxaloacetate + Acetyl-CoA <=> Citrate. Citrate + CoA <=> Acetyl-CoA + H2O + Oxaloacetate (R00351, EC 2.3.3.1). Catalysed by citrate synthase: DEHA2F20394g.
Isocitrate <=> Oxalosuccinate. Isocitrate + NADP+ <=> Oxalosuccinate + NADPH + H+ (R01899, EC 1.1.1.42). Catalysed by isocitrate dehydrogenase: DEHA2E10692g, DEHA2E22748g.
Oxalosuccinate <=> 2-Oxoglutarate. Oxalosuccinate <=> 2-Oxoglutarate + CO2 (R00268, EC 1.1.1.42). Catalysed by isocitrate dehydrogenase: DEHA2E10692g, DEHA2E22748g.
2-Oxoglutarate <=> L-Glutamate. L-Glutamate + NADP+ + H2O <=> 2-Oxoglutarate + Ammonia + NADPH + H+ (R00248, EC 1.4.1.4). Catalysed by glutamate dehydrogenase (NADP+): DEHA2C17204g.
5-Oxopentanoate <=> Glutarate. 5-Oxopentanoate + NAD+ + H2O <=> Glutarate + NADH + H+ (R02401, EC 1.2.1.20). Catalysed by succinate-semialdehyde dehydrogenase / glutarate-semialdehyde dehydrogenase: DEHA2B06556g, DEHA2B10384g.
Glycine <=> L-Serine. 5,10-Methylenetetrahydrofolate + Glycine + H2O <=> Tetrahydrofolate + L-Serine (R00945, EC 2.1.2.1). Catalysed by glycine hydroxymethyltransferase: DEHA2E06600g.
L-Serine <=> Hydroxypyruvate. L-Serine + Glyoxylate <=> Hydroxypyruvate + Glycine (R00588, EC 2.6.1.45). Catalysed by alanine-glyoxylate transaminase / serine-glyoxylate transaminase / serine-pyruvate transaminase: DEHA2E01694g, DEHA2G07854g.
Hydroxypyruvate <=> D-Glycerate. D-Glycerate + NAD+ <=> Hydroxypyruvate + NADH + H+ (R01388, EC 1.1.1.26). Catalysed by glyoxylate reductase: DEHA2C09724g, DEHA2C14916g.
2-Phospho-D-glycerate <=> Phosphoenolpyruvate. 2-Phospho-D-glycerate <=> Phosphoenolpyruvate + H2O (R00658, EC 4.2.1.11). Catalysed by enolase 1/2/3: DEHA2D02112g, DEHA2G14058g.
Pyruvate <=> L-Alanine. L-Alanine + 2-Oxoglutarate <=> Pyruvate + L-Glutamate (R00258, EC 2.6.1.2). Catalysed by alanine transaminase: DEHA2B08382g.
Acetate <=> Acetyl-CoA. ATP + Acetate + CoA <=> AMP + Diphosphate + Acetyl-CoA (R00235, EC 6.2.1.1). Catalysed by acetyl-CoA synthetase: DEHA2D12606g, DEHA2E05676g.
Formate + Tetrahydrofolate <=> 10-Formyltetrahydrofolate. Tetrahydrofolate + Formate + ATP <=> ADP + Orthophosphate + 10-Formyltetrahydrofolate (R00943, EC 6.3.4.3). Catalysed by methylenetetrahydrofolate dehydrogenase (NADP+) / methenyltetrahydrofolate cyclohydrolase / formyltetrahydrofolate synthetase: DEHA2E18414g, DEHA2G23650g.
10-Formyltetrahydrofolate <=> 5,10-Methenyltetrahydrofolate. 5,10-Methenyltetrahydrofolate + H2O <=> 10-Formyltetrahydrofolate + H+ (R01655, EC 3.5.4.9). Catalysed by methylenetetrahydrofolate dehydrogenase (NADP+) / methenyltetrahydrofolate cyclohydrolase / formyltetrahydrofolate synthetase: DEHA2E18414g, DEHA2G23650g.
5,10-Methenyltetrahydrofolate <=> 5,10-Methylenetetrahydrofolate. 5,10-Methylenetetrahydrofolate + NADP+ <=> 5,10-Methenyltetrahydrofolate + NADPH (R01220, EC 1.5.1.5). Catalysed by methylenetetrahydrofolate dehydrogenase (NADP+) / methenyltetrahydrofolate cyclohydrolase / formyltetrahydrofolate synthetase: DEHA2E18414g, DEHA2G23650g.
(2R)-3-Sulfolactate <=> 3-Sulfopyruvate. (2R)-3-Sulfolactate + NAD+ <=> 3-Sulfopyruvate + NADH + H+ (R07136, EC 1.1.1.37). Catalysed by malate dehydrogenase: DEHA2B02596g, DEHA2B03058g, DEHA2F09020g.
L-Aspartate <=> 4-Phospho-L-aspartate. ATP + L-Aspartate <=> ADP + 4-Phospho-L-aspartate (R00480, EC 2.7.2.4). Catalysed by aspartate kinase: DEHA2C07282g.
4-Phospho-L-aspartate <=> L-Aspartate 4-semialdehyde. L-Aspartate 4-semialdehyde + Orthophosphate + NADP+ <=> 4-Phospho-L-aspartate + NADPH + H+ (R02291, EC 1.2.1.11). Catalysed by aspartate-semialdehyde dehydrogenase: DEHA2D11396g.
3-Oxopropanoate <=> Acetyl-CoA. 3-Oxopropanoate + CoA + NAD+ <=> Acetyl-CoA + CO2 + NADH + H+ (R00705, EC 1.2.1.18, 1.2.1.27). Catalysed by malonate-semialdehyde dehydrogenase (acetylating) / methylmalonate-semialdehyde dehydrogenase: DEHA2C06886g.
3-Oxopropanoate <=> Acetyl-CoA. 3-Oxopropanoate + CoA + NADP+ <=> Acetyl-CoA + CO2 + NADPH + H+ (R00706, EC 1.2.1.18). Catalysed by malonate-semialdehyde dehydrogenase (acetylating) / methylmalonate-semialdehyde dehydrogenase: DEHA2C06886g.
D-Fructose 6-phosphate <=> D-Fructose 1,6-bisphosphate. ATP + D-Fructose 6-phosphate <=> ADP + D-Fructose 1,6-bisphosphate (R00756, EC 2.7.1.11). Catalysed by 6-phosphofructokinase 1: DEHA2D10186g, DEHA2G20768g.
Catechol <=> cis,cis-Muconate. Catechol + Oxygen <=> cis,cis-Muconate (R00817, EC 1.13.11.1). Catalysed by catechol 1,2-dioxygenase: DEHA2C14806g.
Acetaldehyde <=> Acetate. Acetaldehyde + NAD+ + H2O <=> Acetate + NADH + H+ (R00710, EC 1.2.1.3). Catalysed by aldehyde dehydrogenase (NAD+): DEHA2C01562g, DEHA2F00792g, DEHA2G03740g, DEHA2G09372g, DEHA2G22572g.
Glycolate <=> Glyoxylate. Glycolate + Oxygen <=> Glyoxylate + Hydrogen peroxide (R00475, EC 1.1.3.15). Catalysed by (S)-2-hydroxy-acid oxidase: DEHA2C01584g.
Glycolate <=> Glyoxylate. Glycolate + NAD+ <=> Glyoxylate + NADH + H+ (R00717, EC 1.1.1.26). Catalysed by glyoxylate reductase: DEHA2C09724g, DEHA2C14916g.
3-Hydroxypropanoate <=> 3-Oxopropanoate. 3-Hydroxypropanoate + NAD+ <=> 3-Oxopropanoate + NADH + H+ (R01608, EC 1.1.1.59). Catalysed by 3-hydroxyisobutyrate/3-hydroxypropionate dehydrogenase: DEHA2A06116g.
Succinate <=> Succinyl-CoA. ITP + Succinate + CoA <=> IDP + Orthophosphate + Succinyl-CoA (R00727, EC 6.2.1.4). Catalysed by succinyl-CoA synthetase alpha subunit: DEHA2G10384g; succinyl-CoA synthetase beta subunit: DEHA2G23584g.
(S)-Malate <=> Glyoxylate. (S)-Malate + CoA <=> Acetyl-CoA + H2O + Glyoxylate (R00472, EC 2.3.3.9). Catalysed by malate synthase: DEHA2E13530g.
Pyruvate <=> Phosphoenolpyruvate. ATP + Pyruvate <=> ADP + Phosphoenolpyruvate (R00200, EC 2.7.1.40). Catalysed by pyruvate kinase: DEHA2D11044g.
Pyruvate <=> Acetyl-CoA. Pyruvate + CoA + NAD+ <=> Acetyl-CoA + CO2 + NADH + H+ (R00209, EC 1.2.1.104). Catalysed by pyruvate dehydrogenase E1 component subunit alpha: DEHA2G12870g; pyruvate dehydrogenase E1 component subunit beta: DEHA2C09152g; dihydrolipoyl dehydrogenase: DEHA2C01342g; pyruvate dehydrogenase E2 component (dihydrolipoyllysine-residue acetyltransferase): DEHA2A05654g.
Succinate semialdehyde <=> Succinate. Succinate semialdehyde + NAD+ + H2O <=> Succinate + NADH + H+ (R00713, EC 1.2.1.16). Catalysed by succinate-semialdehyde dehydrogenase / glutarate-semialdehyde dehydrogenase: DEHA2B06556g, DEHA2B10384g.
Succinate semialdehyde <=> Succinate. Succinate semialdehyde + NADP+ + H2O <=> Succinate + NADPH + H+ (R00714, EC 1.2.1.16, 1.2.1.79). Catalysed by succinate-semialdehyde dehydrogenase / glutarate-semialdehyde dehydrogenase: DEHA2B06556g, DEHA2B10384g.
4-Methylcatechol <=> 3-Methyl-cis,cis-hexadienedioate. 4-Methylcatechol + Oxygen <=> 3-Methyl-cis,cis-hexadienedioate (R05299, EC 1.13.11.1). Catalysed by catechol 1,2-dioxygenase: DEHA2C14806g.
L-Glutamate <=> L-Glutamine. 2 L-Glutamate + NAD+ <=> L-Glutamine + 2-Oxoglutarate + NADH + H+ (R00093, EC 1.4.1.14). Catalysed by glutamate synthase (NADH): DEHA2G15642g.
L-Glutamate <=> 2-Oxoglutarate. L-Glutamate + NAD+ + H2O <=> 2-Oxoglutarate + Ammonia + NADH + H+ (R00243, EC 1.4.1.2). Catalysed by glutamate dehydrogenase: DEHA2C10054g.
2-Oxoglutarate <=> Succinyl-CoA. 2-Oxoglutarate + CoA + NAD+ <=> Succinyl-CoA + CO2 + NADH + H+ (R08549, EC 1.2.1.105). Catalysed by 2-oxoglutarate dehydrogenase E1 component: DEHA2F17798g; dihydrolipoyl dehydrogenase: DEHA2C01342g; 2-oxoglutarate dehydrogenase E2 component (dihydrolipoamide succinyltransferase): DEHA2E03894g.
L-Glutamate <=> 4-Aminobutanoate. L-Glutamate <=> 4-Aminobutanoate + CO2 (R00261, EC 4.1.1.15). Catalysed by glutamate decarboxylase: DEHA2A08976g, DEHA2F10450g.
4-Aminobutanoate <=> Succinate semialdehyde. 4-Aminobutanoate + 2-Oxoglutarate <=> Succinate semialdehyde + L-Glutamate (R01648, EC 2.6.1.19). Catalysed by 4-aminobutyrate aminotransferase / (S)-3-amino-2-methylpropionate transaminase: DEHA2C16324g, DEHA2F09306g.
L-Glutamate <=> L-Glutamyl-tRNA(Glu). tRNA(Glu) + L-Glutamate + ATP <=> L-Glutamyl-tRNA(Glu) + Diphosphate + AMP (R05578, EC 6.1.1.17). Catalysed by glutamyl-tRNA synthetase: DEHA2A12584g, DEHA2F23012g.
Porphobilinogen <=> Hydroxymethylbilane. 4 Porphobilinogen + H2O <=> Hydroxymethylbilane + 4 Ammonia (R00084, EC 2.5.1.61). Catalysed by hydroxymethylbilane synthase: DEHA2F08888g.
Hydroxymethylbilane <=> Uroporphyrinogen III. Hydroxymethylbilane <=> Uroporphyrinogen III + H2O (R03165, EC 4.2.1.75). Catalysed by uroporphyrinogen-III synthase: DEHA2E05654g.
Uroporphyrinogen III <=> Precorrin 2. 2 S-Adenosyl-L-methionine + Uroporphyrinogen III <=> 2 S-Adenosyl-L-homocysteine + Precorrin 2 (R03194, EC 2.1.1.107). Catalysed by uroporphyrin-III C-methyltransferase: DEHA2E07128g, DEHA2G21912g.
Precorrin 2 <=> Sirohydrochlorin. Precorrin 2 + NAD+ <=> Sirohydrochlorin + NADH + H+ (R03947, EC 1.3.1.76). Catalysed by precorrin-2 dehydrogenase / sirohydrochlorin ferrochelatase: DEHA2F02706g.
Isocitrate <=> Glyoxylate. Isocitrate <=> Succinate + Glyoxylate (R00479, EC 4.1.3.1). Catalysed by isocitrate/methylisocitrate lyase: DEHA2D12936g.
Isocitrate <=> 2-Oxoglutarate. Isocitrate + NAD+ <=> 2-Oxoglutarate + CO2 + NADH + H+ (R00709, EC 1.1.1.41). Catalysed by isocitrate dehydrogenase (NAD+): DEHA2C10758g, DEHA2G05786g.
3-Phospho-D-glycerate <=> 3-Phosphonooxypyruvate. 3-Phospho-D-glycerate + NAD+ <=> 3-Phosphonooxypyruvate + NADH + H+ (R01513, EC 1.1.1.95). Catalysed by D-3-phosphoglycerate dehydrogenase / 2-oxoglutarate reductase: DEHA2B11000g.
D-Ribose 5-phosphate <=> 5-Phospho-alpha-D-ribose 1-diphosphate. ATP + D-Ribose 5-phosphate <=> AMP + 5-Phospho-alpha-D-ribose 1-diphosphate (R01049, EC 2.7.6.1). Catalysed by ribose-phosphate pyrophosphokinase: DEHA2B08096g, DEHA2C10010g, DEHA2D17908g, DEHA2G03498g.
L-Pipecolate <=> (S)-2,3,4,5-Tetrahydropyridine-2-carboxylate. L-Pipecolate + Oxygen <=> (S)-2,3,4,5-Tetrahydropyridine-2-carboxylate + Hydrogen peroxide (R02204, EC 1.5.3.7). Catalysed by sarcosine oxidase / L-pipecolate oxidase: DEHA2A02750g, DEHA2A02794g, DEHA2F00374g, DEHA2F00396g.
Hydrogen sulfide + O-Acetyl-L-serine <=> Acetate + L-Cysteine. O-Acetyl-L-serine + Hydrogen sulfide <=> L-Cysteine + Acetate (R00897, EC 2.5.1.47). Catalysed by cysteine synthase: DEHA2B04004g, DEHA2F16236g; O-acetylhomoserine/O-acetylserine sulfhydrylase: DEHA2F06094g.
L-Serine <=> 5,10-Methylenetetrahydromethanopterin. L-Serine + 5,6,7,8-Tetrahydromethanopterin <=> 5,10-Methylenetetrahydromethanopterin + Glycine + H2O (R09099, EC 2.1.2.1). Catalysed by glycine hydroxymethyltransferase: DEHA2E06600g.
2-Phospho-D-glycerate <=> 3-Phospho-D-glycerate (R01518, EC 5.4.2.11). Catalysed by 2,3-bisphosphoglycerate-dependent phosphoglycerate mutase: DEHA2D12760g, DEHA2E21054g.
alpha-D-Glucose 6-phosphate <=> beta-D-Fructose 6-phosphate (R02740, EC 5.3.1.9). Catalysed by glucose-6-phosphate isomerase: DEHA2F13156g.
Phenylacetic acid <=> 2-Hydroxyphenylacetate. Phenylacetic acid + [Reduced NADPH---hemoprotein reductase] + Oxygen <=> 2-Hydroxyphenylacetate + [Oxidized NADPH---hemoprotein reductase] + H2O (R05487, EC 1.14.14.54). Catalysed by phenylacetate 2-hydroxylase: DEHA2D03168g.
3-Fumarylpyruvate <=> Fumarate + Pyruvate. 3-Fumarylpyruvate + H2O <=> Fumarate + Pyruvate (R01085, EC 3.7.1.5). Catalysed by acylpyruvate hydrolase: DEHA2D04576g.
4-Hydroxybenzoate <=> Phenol. 4-Hydroxybenzoate <=> Phenol + CO2 (R01238, EC 4.1.1.61). Catalysed by flavin prenyltransferase: DEHA2G00704g.
Phenol <=> Catechol. Phenol + Oxygen + NADPH + H+ <=> Catechol + NADP+ + H2O (R00815, EC 1.14.13.7). Catalysed by phenol 2-monooxygenase (NADPH): DEHA2C14784g.
Formate <=> CO2. Formate + NAD+ <=> H+ + CO2 + NADH (R00519, EC 1.17.1.9). Catalysed by formate dehydrogenase: DEHA2A01408g, DEHA2G19360g.
S-(Hydroxymethyl)glutathione <=> S-Formylglutathione. S-(Hydroxymethyl)glutathione + NAD+ <=> S-Formylglutathione + NADH + H+ (R06983, EC 1.1.1.284). Catalysed by S-(hydroxymethyl)glutathione dehydrogenase / alcohol dehydrogenase: DEHA2G05808g.
S-Formylglutathione <=> Formate. S-Formylglutathione + H2O <=> Formate + Glutathione (R00527, EC 3.1.2.12). Catalysed by S-formylglutathione hydrolase: DEHA2E04708g.
5-Methyltetrahydrofolate <=> 5,10-Methylenetetrahydrofolate. 5-Methyltetrahydrofolate + NADP+ <=> 5,10-Methylenetetrahydrofolate + NADPH + H+ (R01224, EC 1.5.1.53). Catalysed by methylenetetrahydrofolate reductase (NADPH): DEHA2F08976g, DEHA2G01254g.
3-Cresol <=> 2,3-Dihydroxytoluene. 3-Cresol + Oxygen + NADPH + H+ <=> 2,3-Dihydroxytoluene + NADP+ + H2O (R03566, EC 1.14.13.7). Catalysed by phenol 2-monooxygenase (NADPH): DEHA2C14784g.
D-Gluconic acid <=> 6-Phospho-D-gluconate. ATP + D-Gluconic acid <=> ADP + 6-Phospho-D-gluconate (R01737, EC 2.7.1.12). Catalysed by gluconokinase: DEHA2F08646g.
2-Dehydro-3-deoxy-D-gluconate <=> (4S)-4,6-Dihydroxy-2,5-dioxohexanoate. 2-Dehydro-3-deoxy-D-gluconate + NAD+ <=> (4S)-4,6-Dihydroxy-2,5-dioxohexanoate + NADH + H+ (R01542, EC 1.1.1.127). Catalysed by 2-dehydro-3-deoxy-D-gluconate 5-dehydrogenase: DEHA2A04994g.
Urate <=> 5-Hydroxyisourate. Urate + Oxygen + H2O <=> 5-Hydroxyisourate + Hydrogen peroxide (R02106, EC 1.7.3.3). Catalysed by urate oxidase: DEHA2A07194g.
5-Hydroxyisourate <=> 5-Hydroxy-2-oxo-4-ureido-2,5-dihydro-1H-imidazole-5-carboxylate. 5-Hydroxyisourate + H2O <=> 5-Hydroxy-2-oxo-4-ureido-2,5-dihydro-1H-imidazole-5-carboxylate (R06601, EC 3.5.2.17). Catalysed by 5-hydroxyisourate hydrolase: DEHA2D03630g.
(S)-Allantoin <=> Allantoate. (S)-Allantoin + H2O <=> Allantoate (R02425, EC 3.5.2.5). Catalysed by allantoinase: DEHA2C05786g.
Allantoate <=> (S)-Ureidoglycolate + Urea. Allantoate + H2O <=> (S)-Ureidoglycolate + Urea (R02422, EC 3.5.3.4). Catalysed by allantoicase: DEHA2B07612g.
Urea <=> Cyanamide. Urea <=> Cyanamide + H2O (R00778, EC 4.2.1.69). Catalysed by cyanamide hydratase: DEHA2A01694g.
Ammonia <=> L-Glutamine. ATP + L-Glutamate + Ammonia <=> ADP + Orthophosphate + L-Glutamine (R00253, EC 6.3.1.2). Catalysed by glutamine synthetase: DEHA2G19140g.
1,3,7-Trimethyluric acid <=> 3,6,8-Trimethylallantoin. 1,3,7-Trimethyluric acid + Oxygen + 2 H2O <=> 3,6,8-Trimethylallantoin + CO2 + Hydrogen peroxide (R07981, EC 1.7.3.3). Catalysed by urate oxidase: DEHA2A07194g.
Acrylic acid <=> Acrylamide. Acrylic acid + Ammonia <=> Acrylamide + H2O (R05551, EC 3.5.1.4). Catalysed by amidase: DEHA2C03454g, DEHA2E05126g, DEHA2E23342g.
Sulfate <=> Adenylyl sulfate. ADP + Sulfate <=> Orthophosphate + Adenylyl sulfate (R00530, EC 2.7.7.5). Catalysed by sulfate adenylyltransferase (ADP) / ATP adenylyltransferase: DEHA2E19734g.
3'-Phosphoadenylyl sulfate <=> Adenylyl sulfate. 3'-Phosphoadenylyl sulfate + H2O <=> Adenylyl sulfate + Orthophosphate (R00508, EC 3.1.3.7). Catalysed by 3'(2'), 5'-bisphosphate nucleotidase: DEHA2E21274g.
O-Succinyl-L-homoserine + Hydrogen sulfide <=> L-Homocysteine + Succinate (R01288, EC 2.5.1.48). Catalysed by cystathionine gamma-synthase: DEHA2D09350g.
Thiosulfate <=> Sulfite. Thiosulfate + Cyanide ion <=> Sulfite + Thiocyanate (R01931, EC 2.8.1.1). Catalysed by thiosulfate/3-mercaptopyruvate sulfurtransferase: DEHA2C12364g.
D-Glucose 1-phosphate <=> UDP-glucose. UTP + D-Glucose 1-phosphate <=> Diphosphate + UDP-glucose (R00289, EC 2.7.7.9). Catalysed by UTP--glucose-1-phosphate uridylyltransferase: DEHA2G22990g.
O-Phospho-L-serine <=> L-Serine. O-Phospho-L-serine + H2O <=> L-Serine + Orthophosphate (R00582, EC 3.1.3.3). Catalysed by phosphoserine phosphatase: DEHA2G03850g.
Ethanol <=> Acetaldehyde. Ethanol + NADP+ <=> Acetaldehyde + NADPH + H+ (R00746, EC 1.1.1.2). Catalysed by alcohol dehydrogenase (NADP+): DEHA2B00286g, DEHA2C04488g, DEHA2C04510g, DEHA2C17666g.
Ethanol <=> Acetaldehyde. Ethanol + NAD+ <=> Acetaldehyde + NADH + H+ (R00754, EC 1.1.1.1). Catalysed by S-(hydroxymethyl)glutathione dehydrogenase / alcohol dehydrogenase: DEHA2G05808g; alcohol dehydrogenase, propanol-preferring: DEHA2C00880g, DEHA2D00748g, DEHA2F03938g, DEHA2G21032g.
D-Fructose 1-phosphate <=> Glycerone phosphate. D-Fructose 1-phosphate <=> Glycerone phosphate + D-Glyceraldehyde (R02568, EC 4.1.2.13). Catalysed by fructose-bisphosphate aldolase, class II: DEHA2D17798g.
alpha-D-Glucose <=> beta-D-Glucose (R01602, EC 5.1.3.3). Catalysed by aldose 1-epimerase: DEHA2C02464g, DEHA2D00902g.
beta-D-Glucose <=> beta-D-Glucose 6-phosphate. ATP + beta-D-Glucose <=> ADP + beta-D-Glucose 6-phosphate (R01600, EC 2.7.1.1). Catalysed by hexokinase: DEHA2E06556g, DEHA2F13992g, DEHA2F24618g.
alpha-D-Glucose <=> alpha-D-Glucose 6-phosphate. ATP + alpha-D-Glucose <=> ADP + alpha-D-Glucose 6-phosphate (R01786, EC 2.7.1.1). Catalysed by hexokinase: DEHA2E06556g, DEHA2F13992g, DEHA2F24618g.
D-Glucose 1-phosphate <=> alpha-D-Glucose 6-phosphate (R00959, EC 5.4.2.2). Catalysed by phosphoglucomutase: DEHA2C05258g, DEHA2F03036g.
Pyridoxine <=> Pyridoxal. Pyridoxine + NADP+ <=> Pyridoxal + NADPH + H+ (R01708, EC 1.1.1.65). Catalysed by pyridoxine 4-dehydrogenase: DEHA2A03036g.
Pyridoxamine <=> Pyridoxal. Pyridoxamine + H2O + Oxygen <=> Pyridoxal + Ammonia + Hydrogen peroxide (R01710, EC 1.4.3.5). Catalysed by pyridoxamine 5'-phosphate oxidase: DEHA2C16500g, DEHA2F17050g.
Pyridoxine <=> Pyridoxal. Pyridoxine + Oxygen <=> Pyridoxal + Hydrogen peroxide (R01711, EC 1.4.3.5). Catalysed by pyridoxamine 5'-phosphate oxidase: DEHA2C16500g, DEHA2F17050g.
L-Homoserine <=> O-Phospho-L-homoserine. ATP + L-Homoserine <=> ADP + O-Phospho-L-homoserine (R01771, EC 2.7.1.39). Catalysed by homoserine kinase: DEHA2E19294g.
O-Phospho-L-homoserine <=> L-Threonine. O-Phospho-L-homoserine + H2O <=> L-Threonine + Orthophosphate (R01466, EC 4.2.3.1). Catalysed by threonine synthase: DEHA2F18986g.
L-Threonine <=> Glycine. L-Threonine <=> Glycine + Acetaldehyde (R00751, EC 4.1.2.48). Catalysed by threonine aldolase: DEHA2B14784g, DEHA2G22550g.
L-Homoserine <=> L-Aspartate 4-semialdehyde. L-Homoserine + NAD+ <=> L-Aspartate 4-semialdehyde + NADH + H+ (R01773, EC 1.1.1.3). Catalysed by homoserine dehydrogenase: DEHA2F01298g.
L-Homoserine <=> L-Aspartate 4-semialdehyde. L-Homoserine + NADP+ <=> L-Aspartate 4-semialdehyde + NADPH + H+ (R01775, EC 1.1.1.3). Catalysed by homoserine dehydrogenase: DEHA2F01298g.
L-Homoserine <=> O-Succinyl-L-homoserine. Succinyl-CoA + L-Homoserine <=> CoA + O-Succinyl-L-homoserine (R01777, EC 2.3.1.46). Catalysed by homoserine O-acetyltransferase/O-succinyltransferase: DEHA2E23716g.
L-Rhamnofuranose <=> L-Rhamnono-1,4-lactone. L-Rhamnofuranose + NAD+ <=> L-Rhamnono-1,4-lactone + NADH + H+ (R03942, EC 1.1.1.173). Catalysed by L-rhamnose 1-dehydrogenase: DEHA2E01100g.
L-Rhamnono-1,4-lactone <=> L-Rhamnonate. L-Rhamnono-1,4-lactone + H2O <=> L-Rhamnonate (R03772, EC 3.1.1.65). Catalysed by L-rhamnono-1,4-lactonase: DEHA2E01078g.
L-Rhamnonate <=> 2-Dehydro-3-deoxy-L-rhamnonate. L-Rhamnonate <=> 2-Dehydro-3-deoxy-L-rhamnonate + H2O (R03774, EC 4.2.1.90). Catalysed by L-rhamnonate dehydratase: DEHA2E01122g.
2-Dehydro-3-deoxy-L-rhamnonate <=> (S)-Lactaldehyde. 2-Dehydro-3-deoxy-L-rhamnonate <=> (S)-Lactaldehyde + Pyruvate (R02261, EC 4.1.2.53). Catalysed by 2-keto-3-deoxy-L-rhamnonate aldolase: DEHA2C17688g, DEHA2E00660g, DEHA2E01056g, DEHA2G19448g.
6-Hydroxyhexanoic acid <=> Adipate semialdehyde. 6-Hydroxyhexanoic acid + NADP+ <=> Adipate semialdehyde + NADPH + H+ (R05231, EC 1.1.1.2). Catalysed by alcohol dehydrogenase (NADP+): DEHA2B00286g, DEHA2C04488g, DEHA2C04510g, DEHA2C17666g.
D-Allose 6-phosphate <=> D-Allulose 6-phosphate (R09030, EC 5.3.1.6). Catalysed by ribose 5-phosphate isomerase B: DEHA2A12320g, DEHA2B12914g.
O-Phospho-L-serine <=> 3-Phosphonooxypyruvate. O-Phospho-L-serine + 2-Oxoglutarate <=> 3-Phosphonooxypyruvate + L-Glutamate (R04173, EC 2.6.1.52). Catalysed by phosphoserine aminotransferase: DEHA2F02200g.
Chloroacetaldehyde <=> Chloroacetic acid. Chloroacetaldehyde + NAD+ + H2O <=> Chloroacetic acid + NADH + H+ (R05286, EC 1.2.1.3). Catalysed by aldehyde dehydrogenase (NAD+): DEHA2C01562g, DEHA2F00792g, DEHA2G03740g, DEHA2G09372g, DEHA2G22572g.
trans-3-Chloro-2-propene-1-ol <=> trans-3-Chloroallyl aldehyde. trans-3-Chloro-2-propene-1-ol + NAD+ <=> trans-3-Chloroallyl aldehyde + NADH + H+ (R05233, EC 1.1.1.1). Catalysed by S-(hydroxymethyl)glutathione dehydrogenase / alcohol dehydrogenase: DEHA2G05808g; alcohol dehydrogenase, propanol-preferring: DEHA2C00880g, DEHA2D00748g, DEHA2F03938g, DEHA2G21032g.
trans-3-Chloroallyl aldehyde <=> trans-3-Chloroacrylic acid. trans-3-Chloroallyl aldehyde + H2O <=> trans-3-Chloroacrylic acid + 2 H+ (R05237, EC 1.2.1.3). Catalysed by aldehyde dehydrogenase (NAD+): DEHA2C01562g, DEHA2F00792g, DEHA2G03740g, DEHA2G09372g, DEHA2G22572g.
cis-3-Chloro-2-propene-1-ol <=> cis-3-Chloroallyl aldehyde. cis-3-Chloro-2-propene-1-ol + NAD+ <=> cis-3-Chloroallyl aldehyde + NADH + H+ (R05234, EC 1.1.1.1). Catalysed by S-(hydroxymethyl)glutathione dehydrogenase / alcohol dehydrogenase: DEHA2G05808g; alcohol dehydrogenase, propanol-preferring: DEHA2C00880g, DEHA2D00748g, DEHA2F03938g, DEHA2G21032g.
cis-3-Chloroallyl aldehyde <=> cis-3-Chloroacrylic acid. cis-3-Chloroallyl aldehyde + H2O <=> cis-3-Chloroacrylic acid + 2 H+ (R05238, EC 1.2.1.3). Catalysed by aldehyde dehydrogenase (NAD+): DEHA2C01562g, DEHA2F00792g, DEHA2G03740g, DEHA2G09372g, DEHA2G22572g.
4-Chlorocatechol <=> 3-Chloro-cis,cis-muconate. 4-Chlorocatechol + Oxygen <=> 3-Chloro-cis,cis-muconate (R04258, EC 1.13.11.1). Catalysed by catechol 1,2-dioxygenase: DEHA2C14806g.
Urea-1-carboxylate <=> CO2. Urea-1-carboxylate + H2O <=> 2 CO2 + 2 Ammonia (R00005, EC 3.5.1.54). Catalysed by urea carboxylase / allophanate hydrolase: DEHA2D07040g.
1-Hydroxymethylnaphthalene <=> 1-Naphthaldehyde. 1-Hydroxymethylnaphthalene + NAD+ <=> 1-Naphthaldehyde + NADH + H+ (R06917, EC 1.1.1.1). Catalysed by S-(hydroxymethyl)glutathione dehydrogenase / alcohol dehydrogenase: DEHA2G05808g; alcohol dehydrogenase, propanol-preferring: DEHA2C00880g, DEHA2D00748g, DEHA2F03938g, DEHA2G21032g.
(2-Naphthyl)methanol <=> 2-Naphthaldehyde. (2-Naphthyl)methanol + NAD+ <=> 2-Naphthaldehyde + NADH + H+ (R06927, EC 1.1.1.1). Catalysed by S-(hydroxymethyl)glutathione dehydrogenase / alcohol dehydrogenase: DEHA2G05808g; alcohol dehydrogenase, propanol-preferring: DEHA2C00880g, DEHA2D00748g, DEHA2F03938g, DEHA2G21032g.
2-Phenylacetamide <=> Phenylacetic acid. 2-Phenylacetamide + H2O <=> Phenylacetic acid + Ammonia (R02540, EC 3.5.1.4). Catalysed by amidase: DEHA2C03454g, DEHA2E05126g, DEHA2E23342g.
Phenylacetonitrile <=> Phenylacetic acid. Phenylacetonitrile + 2 H2O <=> Phenylacetic acid + Ammonia (R07855, EC 3.5.5.1). Catalysed by nitrilase: DEHA2D00990g.
Benzonitrile <=> Benzoate. Benzonitrile + 2 H2O <=> Benzoate + Ammonia (R05591, EC 3.5.5.1). Catalysed by nitrilase: DEHA2D00990g.
Benzamide <=> Benzoate. Benzamide + H2O <=> Benzoate + Ammonia (R05590, EC 3.5.1.4). Catalysed by amidase: DEHA2C03454g, DEHA2E05126g, DEHA2E23342g.
3-Fluorocatechol <=> 2-Fluoro-cis,cis-muconate. 3-Fluorocatechol + Oxygen <=> 2-Fluoro-cis,cis-muconate (R08114, EC 1.13.11.1). Catalysed by catechol 1,2-dioxygenase: DEHA2C14806g.
4-Fluorocatechol <=> 3-Fluoro-cis,cis-muconate. 4-Fluorocatechol + Oxygen <=> 3-Fluoro-cis,cis-muconate (R08115, EC 1.13.11.1). Catalysed by catechol 1,2-dioxygenase: DEHA2C14806g.
Tetrachlorocatechol <=> Tetrachloro-cis,cis-muconate. Tetrachlorocatechol + Oxygen <=> Tetrachloro-cis,cis-muconate (R09134, EC 1.13.11.1). Catalysed by catechol 1,2-dioxygenase: DEHA2C14806g.
(R)-Lactate <=> Methylglyoxal. (R)-Lactate <=> Methylglyoxal + H2O (R09796, EC 4.2.1.130). Catalysed by D-lactate dehydratase: DEHA2D00880g, DEHA2E03762g, DEHA2E17270g, DEHA2G01474g.
L-Rhamnose <=> L-Rhamnono-1,4-lactone. L-Rhamnose + NADP+ <=> L-Rhamnono-1,4-lactone + NADPH + H+ (R10788, EC 1.1.1.377, 1.1.1.378). Catalysed by L-rhamnose 1-dehydrogenase: DEHA2E01100g.
L-Rhamnose <=> L-Rhamnono-1,4-lactone. L-Rhamnose + NAD+ <=> L-Rhamnono-1,4-lactone + NADH + H+ (R10995, EC 1.1.1.378). Catalysed by L-rhamnose 1-dehydrogenase: DEHA2E01100g.

Modules complete in this genome:
Formaldehyde assimilation, xylulose monophosphate pathway (M00344)
Pentose phosphate pathway (Pentose phosphate cycle) (M00004)
Pentose phosphate pathway, oxidative phase, glucose-6P => ribulose-5P (M00006)
Pentose phosphate pathway, non-oxidative phase, fructose-6P => ribose-5P (M00007)
Assimilatory sulfate reduction, sulfate => H2S (M00176)
